superpathway of chorismate metabolism in an organism or community that the file does not name
Subsystem of gapfilled_cpd15560_c0 (C-CoMP-STC/GEM-mit1002), a genome-scale metabolic model of an organism or community that the file does not name. It holds 5 reactions and 5 genes.
The model file names no subsystems; reactions are grouped by the subsystem or pathway that their identifiers have in BiGG, VMH, KEGG or MetaCyc, so a group may be only a fragment of its pathway.

- S-Adenosyl-L-methionine + 2-Octaprenyl-3-methyl-5-hydroxy-6-methoxy-1,4-benzoquinol ⇌ S-Adenosyl-homocysteine + H+ + Ubiquinol-8 in the cytosol. 5-demethylubiquinone-8 methyltransferase (EC 2.1.1.64), encoded by 3656 or 2109.
- S-Adenosyl-L-methionine + 2-Octaprenyl-6-methoxy-1,4-benzoquinol ⇌ S-Adenosyl-homocysteine + H+ + 2-Octaprenyl3-methyl-6-methoxy- 1,4-benzoquinol in the cytosol. 2-Octaprenyl-6-methoxy-benzoquinol methylase (EC 2.1.1.201), encoded by 3512.
- O2 + 2-Octaprenyl3-methyl-6-methoxy- 1,4-benzoquinol + A(H2) → H2O + 2-Octaprenyl-3-methyl-5-hydroxy-6-methoxy-1,4-benzoquinone + an oxidized electron carrier in the cytosol. 2-octaprenyl-3-methyl-6-methoxy-1,4-benzoquinol hydroxylase (EC 1.14.-.-, 1.14.99.60), no gene assigned.
- H2O + GTP → Formate + H+ + 7,8-Dihydroneopterin 3'-triphosphate in the cytosol. GTP 7,8-8,9-dihydrolase (EC 3.5.4.16), encoded by 3740 or 3636.
- NADPH + O2 + H+ + 2-Octaprenyl-6-methoxyphenol → H2O + NADP + 2-Octaprenyl-6-methoxy-1,4-benzoquinol in the cytosol. 2-OCTAPRENYL-6-METHOXYPHENOL-HYDROX-RXN (EC 1.14.13.-), no gene assigned.